# Sulfur cycle - Priestia flexa
KEGG pathway bfx01320
Organism: Priestia flexa (Prokaryotes > Bacteria > Bacilli > Priestia)
Genes are placed on KEGG's reference pathway by orthology. The organism may not use every step.
Class: Pathway map

Assimilatory sulfate reduction, sulfate => H2S (module M00176, complete in this genome):
1) Sulfate => Adenylyl sulfate. ATP + Sulfate <=> Diphosphate + Adenylyl sulfate (R00529, EC 2.7.7.4). Catalysed by sulfate adenylyltransferase: BC359_03095.
2) Adenylyl sulfate => 3'-Phosphoadenylyl sulfate. ATP + Adenylyl sulfate <=> ADP + 3'-Phosphoadenylyl sulfate (R00509, EC 2.7.1.25). Catalysed by adenylylsulfate kinase: BC359_03100.
3) 3'-Phosphoadenylyl sulfate => Sulfite. Thioredoxin + 3'-Phosphoadenylyl sulfate <=> Thioredoxin disulfide + Sulfite + Adenosine 3',5'-bisphosphate (R02021, EC 1.8.4.8). Catalysed by phosphoadenosine phosphosulfate reductase: BC359_03085.
4) Sulfite => Hydrogen sulfide. Hydrogen sulfide + 3 NADP+ + 3 H2O <=> Sulfite + 3 NADPH + 3 H+ (R00858, EC 1.8.1.2). Catalysed by sulfite reductase (NADPH) flavoprotein alpha-component: BC359_08750; sulfite reductase (NADPH) hemoprotein beta-component: BC359_07385, BC359_08755.

Further reactions:
* Hydrogen sulfide => L-Cysteine. O-Acetyl-L-serine + Hydrogen sulfide <=> L-Cysteine + Acetate (R00897, EC 2.5.1.47). Catalysed by cysteine synthase: BC359_00525, BC359_03535.

Modules complete in this genome:
* Cysteine biosynthesis, serine => cysteine (M00021)
* Assimilatory sulfate reduction, sulfate => H2S (M00176)
